Fructose Metabolism (SMP0441620)

Organism: Filifactor alocis ATCC 35896
Category: Metabolite Pathway / Metabolic
Propagated by homology from SMP0000930

Description
Fructose metabolism begins with the transport of Beta-D-fructofuranose through a fructose PTS permease, resulting in a Beta-D-fructofuranose 1-phosphate. This compound is phosphorylated by an ATP driven 1-phosphofructokinase resulting in a fructose 1,6-biphosphate. This compound can either react with a fructose bisphosphate aldolase class 1 resulting in D-glyceraldehyde 3-phosphate and a dihydroxyacetone phosphate or through a fructose biphosphate aldolase class 2 resulting in a D-glyceraldehyde 3-phosphate. This compound can then either react in a reversible triosephosphate isomerase resulting in a dihydroxyacetone phosphate or react with a phosphate through a NAD dependent Glyceraldehyde 3-phosphate dehydrogenase resulting in a glyceric acid 1,3-biphosphate. This compound is desphosphorylated by a phosphoglycerate kinase resulting in a 3-phosphoglyceric acid.This compound in turn can either react with a 2,3-bisphosphoglycerate-independent phosphoglycerate mutase or a 2,3-bisphosphoglycerate-independent phosphoglycerate mutase resulting in a 2-phospho-D-glyceric acid. This compound interacts with an enolase resulting in a phosphoenolpyruvic acid and water. Phosphoenolpyruvic acid can react either through a AMP driven phosphoenoylpyruvate synthase or a ADP driven pyruvate kinase protein complex resulting in a pyruvic acid. Pyruvic acid reacts with CoA through a NAD driven pyruvate dehydrogenase complex resulting in a carbon dioxide and a Acetyl-CoA which gets incorporated into the TCA cycle pathway.